EMBL GEMs Leuconostoc mesenteroides subsp mesenteroides ATCC 8293: Lysine biosynthesis
Organism: Leuconostoc mesenteroides subsp mesenteroides ATCC 8293
3 reactions and 2 genes.
The model file names no subsystems; reactions are grouped by the subsystem or pathway that their identifiers have in BiGG, VMH, KEGG or MetaCyc, so a group may be only a fragment of its pathway.

1. L-2,3,4,5-tetrahydrodipicolinate N2-acetyltransferase (THPAT), EC 2.3.1.89
   Acetyl-CoA + H2O + 2,3,4,5-Tetrahydrodipicolinate -> CoA + N-Acetyl-L-2-amino-6-oxopimelate  (cytosol)
   Genes: WP_004164351.1

2. E N-acetyl-L,L-diaminopimelate aminotransferase (ADAPAT), EC 2.6.1.-
   L-Glutamate + N-Acetyl-L-2-amino-6-oxopimelate <-> 2-Oxoglutarate + N6-Acetyl-LL-2,6-diaminoheptanedioate  (cytosol)
   Genes: WP_011679612.1

3. N-acetyl-L,L-diaminopimelate deacetylase (DAPDA), EC 3.5.1.47
   H2O + N6-Acetyl-LL-2,6-diaminoheptanedioate <-> LL-2,6-Diaminoheptanedioate + Acetate  (cytosol)